One subsystem of SRR9222496.asm1 (Gibbons-Lab/2021_microbiome_course_data), a genome-scale metabolic model of an organism or community that the file does not name: 10 reactions and 5 genes.
The model file names no subsystems; reactions are grouped by the subsystem or pathway that their identifiers have in BiGG, VMH, KEGG or MetaCyc, so a group may be only a fragment of its pathway.

- DGDP + H+ + Phosphoenolpyruvate -> DGTP + Pyruvate in the cytosol. DGTP:pyruvate 2-O-phosphotransferase, cytosol (EC 2.7.1.40), encoded by k141_93_46.
- ADP + ATP + 4 H+ -> P1,P3-Bis(5-adenosyl) triphosphate + Diphosphate in the cytosol. AP3S, encoded by k141_159_12.
- H2O + P1,P3-Bis(5-adenosyl) triphosphate -> ADP + AMP + 5 H+ in the cytosol. TPHAP, no gene assigned.
- Allantoate + H2O <-> (-)-Ureidoglycolate + Urea in the cytosol. ATAH_1, no gene assigned.
- ATP + Deoxyguanosine -> ADP + DGMP + H+ in the cytosol. Deoxyguanosine kinase (EC 2.7.1.113, 2.7.1.145, 2.7.1.74), encoded by k141_173_124.
- ATP + GTP + 6 H+ -> AMP + PppGpp in the cytosol. GDPDPKE, encoded by k141_171_58 or k141_54_77.
- H2O + PppGpp -> 8 H+ + Phosphate + Guanosine 3',5'-bis(diphosphate) in the cytosol. GDTPR, encoded by k141_171_58.
- H2O + PppGpp -> GTP + 7 H+ + Diphosphate in the cytosol. PPGPPDPE, encoded by k141_54_77.
- 2-Deoxy-D-ribose 1-phosphate + 2 H+ <-> 2-deoxy-alpha-D-ribose 1-phosphate in the cytosol. R1PI, no gene assigned.
- DADP + H+ + Phosphoenolpyruvate -> DATP + Pyruvate in the cytosol. DATP:pyruvate O2-phosphotransferase Purine metabolism EC:2.7.1.40, encoded by k141_93_46.

Genes: k141_93_46, k141_159_12, k141_173_124, k141_171_58, k141_54_77

Subsystem: Purine metabolism